Biosynthesis of amino acids - Bacillus sp. E25
KEGG pathway baez01230
Organism: Bacillus sp. E25 (Prokaryotes > Bacteria > Bacilli > Bacillus)
Projected from a reference pathway through KEGG orthologs, so not all of it need apply to this organism.
Class: Pathway map

This map presents a modular architecture of the biosynthesis pathways of twenty amino acids, which may be viewed as consisting of the core part and its extensions. The core part is the KEGG module for conversion of three-carbon compounds from glyceraldehyde-3P to pyruvate, together with the pathways around serine and glycine. This KEGG module is the most conserved one in the KEGG MODULE database and is found in almost all the completely sequenced genomes. The extensions are the pathways containing the reaction modules RM001, RM033, RM032, and RM002 for biosynthesis of branched-chain amino acids (left) and basic amino acids (bottom), and the pathways for biosynthesis of histidine and aromatic amino acids (top right). It is interesting to note that the so-called essential amino acids that cannot be synthesized in human and other organisms generally appear in these extensions. Furthermore, the bottom extension of basic amino acids appears to be most divergent containing multiple pathways for lysine biosynthesis and multiple gene sets for arginine biosynthesis.

Valine/isoleucine biosynthesis, pyruvate => valine / 2-oxobutanoate => isoleucine (module M00019, complete in this genome):
1. Pyruvate => (S)-2-Acetolactate. (S)-2-Acetolactate + CO2 <=> 2 Pyruvate (R00226, EC 2.2.1.6). Catalysed by acetolactate synthase I/II/III large subunit: alsS (DPQ26_04620), DPQ26_07405, DPQ26_09350; acetolactate synthase I/III small subunit: DPQ26_07410, DPQ26_09355.
2. (S)-2-Acetolactate <=> 3-Hydroxy-3-methyl-2-oxobutanoic acid (R05071, EC 1.1.1.86). Catalysed by ketol-acid reductoisomerase: DPQ26_07415, DPQ26_09360.
3. 3-Hydroxy-3-methyl-2-oxobutanoic acid => (R)-2,3-Dihydroxy-3-methylbutanoate. (R)-2,3-Dihydroxy-3-methylbutanoate + NADP+ <=> 3-Hydroxy-3-methyl-2-oxobutanoic acid + NADPH + H+ (R04440, EC 1.1.1.86). Catalysed by ketol-acid reductoisomerase: DPQ26_07415, DPQ26_09360.
* Alternative to steps 2-3: (S)-2-Acetolactate => (R)-2,3-Dihydroxy-3-methylbutanoate. (R)-2,3-Dihydroxy-3-methylbutanoate + NADP+ <=> (S)-2-Acetolactate + NADPH + H+ (R04439, EC 1.1.1.86). Catalysed by ketol-acid reductoisomerase: DPQ26_07415, DPQ26_09360.
4. (R)-2,3-Dihydroxy-3-methylbutanoate => 3-Methyl-2-oxobutanoic acid. (R)-2,3-Dihydroxy-3-methylbutanoate <=> 3-Methyl-2-oxobutanoic acid + H2O (R04441, EC 4.2.1.9). Catalysed by dihydroxy-acid dehydratase: ilvD (DPQ26_09365).
5. 3-Methyl-2-oxobutanoic acid <=> L-Valine. L-Valine + 2-Oxoglutarate <=> 3-Methyl-2-oxobutanoic acid + L-Glutamate (R01214, EC 2.6.1.42). Catalysed by branched-chain amino acid aminotransferase: ilvE (DPQ26_07400), DPQ26_09345.
6. New starting compound: 2-Oxobutanoate => (S)-2-Aceto-2-hydroxybutanoate. Pyruvate + 2-Oxobutanoate <=> (S)-2-Aceto-2-hydroxybutanoate + CO2 (R08648, EC 2.2.1.6). Catalysed by acetolactate synthase I/II/III large subunit: alsS, DPQ26_07405, DPQ26_09350; acetolactate synthase I/III small subunit: DPQ26_07410, DPQ26_09355.
7. (S)-2-Aceto-2-hydroxybutanoate <=> (R)-3-Hydroxy-3-methyl-2-oxopentanoate (R05069, EC 1.1.1.86). Catalysed by ketol-acid reductoisomerase: DPQ26_07415, DPQ26_09360.
8. (R)-3-Hydroxy-3-methyl-2-oxopentanoate => (R)-2,3-Dihydroxy-3-methylpentanoate. (R)-2,3-Dihydroxy-3-methylpentanoate + NADP+ <=> (R)-3-Hydroxy-3-methyl-2-oxopentanoate + NADPH + H+ (R05068, EC 1.1.1.86). Catalysed by ketol-acid reductoisomerase: DPQ26_07415, DPQ26_09360.
9. (R)-2,3-Dihydroxy-3-methylpentanoate => (S)-3-Methyl-2-oxopentanoic acid. (R)-2,3-Dihydroxy-3-methylpentanoate <=> (S)-3-Methyl-2-oxopentanoic acid + H2O (R05070, EC 4.2.1.9). Catalysed by dihydroxy-acid dehydratase: ilvD.
10. (S)-3-Methyl-2-oxopentanoic acid <=> L-Isoleucine. L-Isoleucine + 2-Oxoglutarate <=> (S)-3-Methyl-2-oxopentanoic acid + L-Glutamate (R02199, EC 2.6.1.42). Catalysed by branched-chain amino acid aminotransferase: ilvE, DPQ26_09345.

Methionine biosynthesis, aspartate => homoserine => methionine (module M00017, complete in this genome):
1. L-Aspartate => 4-Phospho-L-aspartate. ATP + L-Aspartate <=> ADP + 4-Phospho-L-aspartate (R00480, EC 2.7.2.4). Catalysed by aspartate kinase: DPQ26_09205, DPQ26_21885.
2. 4-Phospho-L-aspartate => L-Aspartate 4-semialdehyde. L-Aspartate 4-semialdehyde + Orthophosphate + NADP+ <=> 4-Phospho-L-aspartate + NADPH + H+ (R02291, EC 1.2.1.11). Catalysed by aspartate-semialdehyde dehydrogenase: DPQ26_11935, asd (DPQ26_21890).
3. L-Aspartate 4-semialdehyde => L-Homoserine. L-Homoserine + NAD+ <=> L-Aspartate 4-semialdehyde + NADH + H+ (R01773, EC 1.1.1.3). Catalysed by homoserine dehydrogenase: DPQ26_09955, DPQ26_14295, DPQ26_29995. Alternatively: L-Homoserine + NADP+ <=> L-Aspartate 4-semialdehyde + NADPH + H+ (R01775, EC 1.1.1.3). Catalysed by homoserine dehydrogenase: DPQ26_09955, DPQ26_14295, DPQ26_29995.
4. L-Homoserine => O-Succinyl-L-homoserine. Succinyl-CoA + L-Homoserine <=> CoA + O-Succinyl-L-homoserine (R01777, EC 2.3.1.46). Catalysed by homoserine O-acetyltransferase/O-succinyltransferase: DPQ26_26580; homoserine O-succinyltransferase/O-acetyltransferase: DPQ26_30000.
5. O-Succinyl-L-homoserine => L-Cystathionine. O-Succinyl-L-homoserine + L-Cysteine <=> L-Cystathionine + Succinate (R03260, EC 2.5.1.48). Catalysed by cystathionine gamma-synthase: DPQ26_24220.
6. From the product of step 3: L-Homoserine => O-Phospho-L-homoserine. ATP + L-Homoserine <=> ADP + O-Phospho-L-homoserine (R01771, EC 2.7.1.39). Catalysed by homoserine kinase: DPQ26_09965.
7. O-Phospho-L-homoserine => L-Cystathionine. Reaction R13363. No gene is listed for this step.
8. L-Cystathionine => L-Homocysteine. L-Cystathionine + H2O <=> L-Homocysteine + Ammonia + Pyruvate (R01286, EC 4.4.1.13). Catalysed by cysteine-S-conjugate beta-lyase: metC (DPQ26_24225); cysteine-S-conjugate beta-lyase: DPQ26_27510.
9. L-Homocysteine => L-Methionine. 5-Methyltetrahydrofolate + L-Homocysteine <=> Tetrahydrofolate + L-Methionine (R00946, EC 2.1.1.13). Catalysed by 5-methyltetrahydrofolate--homocysteine methyltransferase: metH (DPQ26_24210); methionine synthase / methylenetetrahydrofolate reductase (NADH): DPQ26_24215. Alternatively: 5-Methyltetrahydropteroyltri-L-glutamate + L-Homocysteine <=> Tetrahydropteroyltri-L-glutamate + L-Methionine (R04405, EC 2.1.1.14). Catalysed by 5-methyltetrahydropteroyltriglutamate--homocysteine methyltransferase: DPQ26_22915.

Lysine biosynthesis, acetyl-DAP pathway, aspartate => lysine (module M00525, complete in this genome):
1. L-Aspartate => 4-Phospho-L-aspartate. Reaction R00480 (DPQ26_09205, DPQ26_21885), as in step 1 of module M00017.
2. 4-Phospho-L-aspartate => L-Aspartate 4-semialdehyde. Reaction R02291 (DPQ26_11935, asd), as in step 2 of module M00017.
3. L-Aspartate 4-semialdehyde => (2S,4S)-4-Hydroxy-2,3,4,5-tetrahydrodipicolinate. L-Aspartate 4-semialdehyde + Pyruvate <=> (2S,4S)-4-Hydroxy-2,3,4,5-tetrahydrodipicolinate + H2O (R10147, EC 4.3.3.7). Catalysed by 4-hydroxy-tetrahydrodipicolinate synthase: dapA (DPQ26_15585), DPQ26_21880.
4. (2S,4S)-4-Hydroxy-2,3,4,5-tetrahydrodipicolinate => 2,3,4,5-Tetrahydrodipicolinate. 2,3,4,5-Tetrahydrodipicolinate + NAD+ + H2O <=> (2S,4S)-4-Hydroxy-2,3,4,5-tetrahydrodipicolinate + NADH + H+ (R04198, EC 1.17.1.8). Catalysed by 4-hydroxy-tetrahydrodipicolinate reductase: DPQ26_08070. Alternatively: 2,3,4,5-Tetrahydrodipicolinate + NADP+ + H2O <=> (2S,4S)-4-Hydroxy-2,3,4,5-tetrahydrodipicolinate + NADPH + H+ (R04199, EC 1.17.1.8). Catalysed by 4-hydroxy-tetrahydrodipicolinate reductase: DPQ26_08070.
5. 2,3,4,5-Tetrahydrodipicolinate => N-Acetyl-L-2-amino-6-oxopimelate. 2,3,4,5-Tetrahydrodipicolinate + Acetyl-CoA + H2O <=> N-Acetyl-L-2-amino-6-oxopimelate + CoA (R04364, EC 2.3.1.89). Catalysed by tetrahydrodipicolinate N-acetyltransferase: dapD (DPQ26_22810).
6. N-Acetyl-L-2-amino-6-oxopimelate => N6-Acetyl-LL-2,6-diaminoheptanedioate. Reaction R04467. No gene is listed for this step.
7. N6-Acetyl-LL-2,6-diaminoheptanedioate => LL-2,6-Diaminoheptanedioate. N6-Acetyl-LL-2,6-diaminoheptanedioate + H2O <=> Acetate + LL-2,6-Diaminoheptanedioate (R02733, EC 3.5.1.47). Catalysed by N-acetyldiaminopimelate deacetylase: DPQ26_22805.
8. LL-2,6-Diaminoheptanedioate <=> meso-2,6-Diaminoheptanedioate (R02735, EC 5.1.1.7). Catalysed by diaminopimelate epimerase: DPQ26_27665.
9. meso-2,6-Diaminoheptanedioate => L-Lysine. meso-2,6-Diaminoheptanedioate <=> L-Lysine + CO2 (R00451, EC 4.1.1.20). Catalysed by diaminopimelate decarboxylase: lysA (DPQ26_07515).

Histidine biosynthesis, PRPP => histidine (module M00026, complete in this genome):
1. 5-Phospho-alpha-D-ribose 1-diphosphate => 1-(5-Phospho-D-ribosyl)-ATP. 1-(5-Phospho-D-ribosyl)-ATP + Diphosphate <=> ATP + 5-Phospho-alpha-D-ribose 1-diphosphate (R01071, EC 2.4.2.17). Catalysed by ATP phosphoribosyltransferase: DPQ26_07445; ATP phosphoribosyltransferase regulatory subunit: DPQ26_07440.
2. 1-(5-Phospho-D-ribosyl)-ATP => Phosphoribosyl-AMP. 1-(5-Phospho-D-ribosyl)-ATP + H2O <=> Phosphoribosyl-AMP + Diphosphate (R04035, EC 3.6.1.31). Catalysed by phosphoribosyl-ATP pyrophosphohydrolase: DPQ26_07480.
3. Phosphoribosyl-AMP => 5-(5-Phospho-D-ribosylaminoformimino)-1-(5-phosphoribosyl)-imidazole-4-carboxamide. Phosphoribosyl-AMP + H2O <=> 5-(5-Phospho-D-ribosylaminoformimino)-1-(5-phosphoribosyl)-imidazole-4-carboxamide (R04037, EC 3.5.4.19). Catalysed by phosphoribosyl-AMP cyclohydrolase: DPQ26_07475.
4. 5-(5-Phospho-D-ribosylaminoformimino)-1-(5-phosphoribosyl)-imidazole-4-carboxamide <=> N-(5'-Phospho-D-1'-ribulosylformimino)-5-amino-1-(5''-phospho-D-ribosyl)-4-imidazolecarboxamide (R04640, EC 5.3.1.16). Catalysed by phosphoribosylformimino-5-aminoimidazole carboxamide ribotide isomerase: hisA (DPQ26_07465).
5. N-(5'-Phospho-D-1'-ribulosylformimino)-5-amino-1-(5''-phospho-D-ribosyl)-4-imidazolecarboxamide => D-erythro-1-(Imidazol-4-yl)glycerol 3-phosphate. N-(5'-Phospho-D-1'-ribulosylformimino)-5-amino-1-(5''-phospho-D-ribosyl)-4-imidazolecarboxamide + L-Glutamine <=> D-erythro-1-(Imidazol-4-yl)glycerol 3-phosphate + 1-(5'-Phosphoribosyl)-5-amino-4-imidazolecarboxamide + L-Glutamate (R04558, EC 4.3.2.10). Catalysed by imidazole glycerol-phosphate synthase subunit HisF: DPQ26_07470; imidazole glycerol-phosphate synthase subunit HisH: hisH (DPQ26_07460).
6. D-erythro-1-(Imidazol-4-yl)glycerol 3-phosphate => 3-(Imidazol-4-yl)-2-oxopropyl phosphate. D-erythro-1-(Imidazol-4-yl)glycerol 3-phosphate <=> 3-(Imidazol-4-yl)-2-oxopropyl phosphate + H2O (R03457, EC 4.2.1.19). Catalysed by imidazoleglycerol-phosphate dehydratase: hisB (DPQ26_07455).
7. 3-(Imidazol-4-yl)-2-oxopropyl phosphate => L-Histidinol phosphate. L-Histidinol phosphate + 2-Oxoglutarate <=> 3-(Imidazol-4-yl)-2-oxopropyl phosphate + L-Glutamate (R03243, EC 2.6.1.9). Catalysed by histidinol-phosphate aminotransferase: DPQ26_07995, DPQ26_16120.
8. L-Histidinol phosphate => L-Histidinol. L-Histidinol phosphate + H2O <=> L-Histidinol + Orthophosphate (R03013, EC 3.1.3.15). Catalysed by histidinol-phosphatase (PHP family): DPQ26_07485.
9. L-Histidinol => L-Histidinal. L-Histidinol + NAD+ <=> L-Histidinal + NADH + H+ (R03012, EC 1.1.1.23). Catalysed by histidinol dehydrogenase: hisD (DPQ26_07450).
10. L-Histidinal => L-Histidine. L-Histidinal + H2O + NAD+ <=> L-Histidine + NADH + H+ (R01163, EC 1.1.1.23). Catalysed by histidinol dehydrogenase: hisD.

Shikimate pathway, phosphoenolpyruvate + erythrose-4P => chorismate (module M00022, complete in this genome):
1. Phosphoenolpyruvate + D-Erythrose 4-phosphate => 2-Dehydro-3-deoxy-D-arabino-heptonate 7-phosphate. Phosphoenolpyruvate + D-Erythrose 4-phosphate + H2O <=> 2-Dehydro-3-deoxy-D-arabino-heptonate 7-phosphate + Orthophosphate (R01826, EC 2.5.1.54). Catalysed by 3-deoxy-7-phosphoheptulonate synthase / chorismate mutase: aroF (DPQ26_16130).
2. 2-Dehydro-3-deoxy-D-arabino-heptonate 7-phosphate => 3-Dehydroquinate. 2-Dehydro-3-deoxy-D-arabino-heptonate 7-phosphate <=> 3-Dehydroquinate + Orthophosphate (R03083, EC 4.2.3.4). Catalysed by 3-dehydroquinate synthase: DPQ26_07990.
3. 3-Dehydroquinate => 3-Dehydroshikimate. 3-Dehydroquinate <=> 3-Dehydroshikimate + H2O (R03084, EC 4.2.1.10). Catalysed by 3-dehydroquinate dehydratase II: aroQ (DPQ26_23935).
4. 3-Dehydroshikimate => Shikimate. Shikimate + NADP+ <=> 3-Dehydroshikimate + NADPH + H+ (R02413, EC 1.1.1.25). Catalysed by shikimate dehydrogenase: DPQ26_24605.
5. Shikimate => Shikimate 3-phosphate. ATP + Shikimate <=> ADP + Shikimate 3-phosphate (R02412, EC 2.7.1.71). Catalysed by shikimate kinase: DPQ26_24115.
6. Shikimate 3-phosphate => 5-O-(1-Carboxyvinyl)-3-phosphoshikimate. Phosphoenolpyruvate + Shikimate 3-phosphate <=> Orthophosphate + 5-O-(1-Carboxyvinyl)-3-phosphoshikimate (R03460, EC 2.5.1.19). Catalysed by 3-phosphoshikimate 1-carboxyvinyltransferase: aroA (DPQ26_16110).
7. 5-O-(1-Carboxyvinyl)-3-phosphoshikimate => Chorismate. 5-O-(1-Carboxyvinyl)-3-phosphoshikimate <=> Chorismate + Orthophosphate (R01714, EC 4.2.3.5). Catalysed by chorismate synthase: DPQ26_07985, DPQ26_16125.

Glycolysis, core module involving three-carbon compounds (module M00002, complete in this genome):
1. Glycerone phosphate <=> D-Glyceraldehyde 3-phosphate. D-Glyceraldehyde 3-phosphate <=> Glycerone phosphate (R01015, EC 5.3.1.1). Catalysed by triosephosphate isomerase (TIM): DPQ26_28545.
2. D-Glyceraldehyde 3-phosphate <=> 3-Phospho-D-glyceroyl phosphate. D-Glyceraldehyde 3-phosphate + Orthophosphate + NAD+ <=> 3-Phospho-D-glyceroyl phosphate + NADH + H+ (R01061, EC 1.2.1.12, 1.2.1.59). Catalysed by glyceraldehyde 3-phosphate dehydrogenase (phosphorylating): DPQ26_28555; glyceraldehyde-3-phosphate dehydrogenase (NAD(P)+) (phosphorylating): DPQ26_25785. Alternatively: D-Glyceraldehyde 3-phosphate + Orthophosphate + NADP+ <=> 3-Phospho-D-glyceroyl phosphate + NADPH + H+ (R01063, EC 1.2.1.59). Catalysed by glyceraldehyde-3-phosphate dehydrogenase (NAD(P)+) (phosphorylating): DPQ26_25785.
3. 3-Phospho-D-glyceroyl phosphate <=> 3-Phospho-D-glycerate. ATP + 3-Phospho-D-glycerate <=> ADP + 3-Phospho-D-glyceroyl phosphate (R01512, EC 2.7.2.3). Catalysed by phosphoglycerate kinase: DPQ26_28550.
4. 3-Phospho-D-glycerate <=> 2-Phospho-D-glycerate. 2-Phospho-D-glycerate <=> 3-Phospho-D-glycerate (R01518, EC 5.4.2.11, 5.4.2.12). Catalysed by 2,3-bisphosphoglycerate-dependent phosphoglycerate mutase: DPQ26_08900, DPQ26_10445, DPQ26_12165, DPQ26_21605, DPQ26_27845; 2,3-bisphosphoglycerate-independent phosphoglycerate mutase: DPQ26_28540.
5. 2-Phospho-D-glycerate <=> Phosphoenolpyruvate. 2-Phospho-D-glycerate <=> Phosphoenolpyruvate + H2O (R00658, EC 4.2.1.11). Catalysed by enolase 1/2/3: DPQ26_28535.
6. Phosphoenolpyruvate => Pyruvate. ATP + Pyruvate <=> ADP + Phosphoenolpyruvate (R00200, EC 2.7.1.40). Catalysed by pyruvate kinase: DPQ26_19470, pyk (DPQ26_25865).

Tryptophan biosynthesis, chorismate => tryptophan (module M00023, complete in this genome):
1. Chorismate => Anthranilate. Chorismate + Ammonia <=> Anthranilate + Pyruvate + H2O (R00985, EC 4.1.3.27). Catalysed by anthranilate synthase component I: DPQ26_06670; anthranilate synthase component II: DPQ26_06675. Alternatively: Chorismate + L-Glutamine <=> Anthranilate + Pyruvate + L-Glutamate (R00986, EC 4.1.3.27). Catalysed by anthranilate synthase component I: DPQ26_06670; anthranilate synthase component II: DPQ26_06675.
2. Anthranilate => N-(5-Phospho-D-ribosyl)anthranilate. N-(5-Phospho-D-ribosyl)anthranilate + Diphosphate <=> Anthranilate + 5-Phospho-alpha-D-ribose 1-diphosphate (R01073, EC 2.4.2.18). Catalysed by anthranilate phosphoribosyltransferase: trpD (DPQ26_06680).
3. N-(5-Phospho-D-ribosyl)anthranilate <=> 1-(2-Carboxyphenylamino)-1-deoxy-D-ribulose 5-phosphate (R03509, EC 5.3.1.24). Catalysed by phosphoribosylanthranilate isomerase: DPQ26_06690.
4. 1-(2-Carboxyphenylamino)-1-deoxy-D-ribulose 5-phosphate => Indoleglycerol phosphate. 1-(2-Carboxyphenylamino)-1-deoxy-D-ribulose 5-phosphate <=> Indoleglycerol phosphate + CO2 + H2O (R03508, EC 4.1.1.48). Catalysed by indole-3-glycerol phosphate synthase: trpC (DPQ26_06685).
5. Indoleglycerol phosphate => L-Tryptophan. L-Serine + Indoleglycerol phosphate <=> L-Tryptophan + D-Glyceraldehyde 3-phosphate + H2O (R02722, EC 4.2.1.20). Catalysed by tryptophan synthase alpha chain: DPQ26_06700; tryptophan synthase beta chain: trpB (DPQ26_06695).

Ornithine biosynthesis, glutamate => ornithine (module M00028, complete in this genome):
1. L-Glutamate => N-Acetyl-L-glutamate. Acetyl-CoA + L-Glutamate <=> CoA + N-Acetyl-L-glutamate (R00259, EC 2.3.1.1). Catalysed by amino-acid N-acetyltransferase: DPQ26_04465; glutamate N-acetyltransferase / amino-acid N-acetyltransferase: argJ (DPQ26_23580).
2. N-Acetyl-L-glutamate => N-Acetyl-L-glutamate 5-phosphate. ATP + N-Acetyl-L-glutamate <=> ADP + N-Acetyl-L-glutamate 5-phosphate (R02649, EC 2.7.2.8). Catalysed by acetylglutamate kinase: argB (DPQ26_23575).
3. N-Acetyl-L-glutamate 5-phosphate => N-Acetyl-L-glutamate 5-semialdehyde. N-Acetyl-L-glutamate 5-semialdehyde + Orthophosphate + NADP+ <=> N-Acetyl-L-glutamate 5-phosphate + NADPH + H+ (R03443, EC 1.2.1.38). Catalysed by N-acetyl-gamma-glutamyl-phosphate reductase: DPQ26_23585.
4. N-Acetyl-L-glutamate 5-semialdehyde => N-Acetylornithine. N-Acetylornithine + 2-Oxoglutarate <=> N-Acetyl-L-glutamate 5-semialdehyde + L-Glutamate (R02283, EC 2.6.1.11). Catalysed by acetylornithine/N-succinyldiaminopimelate aminotransferase: DPQ26_16420, DPQ26_23570.
5. N-Acetylornithine => L-Ornithine. N-Acetylornithine + H2O <=> Acetate + L-Ornithine (R00669, EC 3.5.1.16). Catalysed by acetylornithine deacetylase: DPQ26_11405. Alternatively: N-Acetylornithine + L-Glutamate <=> L-Ornithine + N-Acetyl-L-glutamate (R02282, EC 2.3.1.35). Catalysed by glutamate N-acetyltransferase / amino-acid N-acetyltransferase: argJ.

Cysteine biosynthesis, methionine => cysteine (module M00609, complete in this genome):
1. L-Methionine => S-Adenosyl-L-methionine. Orthophosphate + Diphosphate + S-Adenosyl-L-methionine <=> ATP + L-Methionine + H2O (R00177, EC 2.5.1.6). Catalysed by S-adenosylmethionine synthetase: DPQ26_26745.
2. S-Adenosyl-L-methionine <=> S-Adenosyl-L-homocysteine (R10404, EC 2.1.1.-). Catalysed by putative AdoMet-dependent methyltransferase: DPQ26_24805.
3. S-Adenosyl-L-homocysteine => S-Ribosyl-L-homocysteine. S-Adenosyl-L-homocysteine + H2O <=> S-Ribosyl-L-homocysteine + Adenine (R00194, EC 3.2.2.9). Catalysed by adenosylhomocysteine nucleosidase: DPQ26_14055, DPQ26_15755, DPQ26_19430, mtnN (DPQ26_24800).
4. S-Ribosyl-L-homocysteine => L-Homocysteine. S-Ribosyl-L-homocysteine <=> (S)-4,5-Dihydroxypentane-2,3-dione + L-Homocysteine (R01291, EC 4.4.1.21). Catalysed by S-ribosylhomocysteine lyase: DPQ26_26910.
5. L-Homocysteine => L-Cystathionine. O-Acetyl-L-serine + L-Homocysteine <=> L-Cystathionine + Acetate (R10305, EC 2.5.1.134). Catalysed by cystathionine beta-synthase (O-acetyl-L-serine): DPQ26_24795.
6. L-Cystathionine => L-Cysteine. L-Cystathionine + H2O <=> L-Cysteine + Ammonia + 2-Oxobutanoate (R01001, EC 4.4.1.1). Catalysed by cystathionine gamma-lyase / homocysteine desulfhydrase: DPQ26_24790.

Pentose phosphate pathway, non-oxidative phase, fructose-6P => ribose-5P (module M00007, complete in this genome):
1. D-Fructose 6-phosphate + D-Glyceraldehyde 3-phosphate <=> D-Erythrose 4-phosphate + D-Xylulose 5-phosphate (R01067, EC 2.2.1.1). Catalysed by transketolase: tkt (DPQ26_19705), tkt (DPQ26_21255).
2. D-Erythrose 4-phosphate + D-Fructose 6-phosphate <=> Sedoheptulose 7-phosphate + D-Glyceraldehyde 3-phosphate. Sedoheptulose 7-phosphate + D-Glyceraldehyde 3-phosphate <=> D-Erythrose 4-phosphate + D-Fructose 6-phosphate (R08575, EC 2.2.1.2). Catalysed by transaldolase: fsa (DPQ26_03625), DPQ26_19695.
3. Sedoheptulose 7-phosphate + D-Glyceraldehyde 3-phosphate <=> D-Ribose 5-phosphate + D-Xylulose 5-phosphate (R01641, EC 2.2.1.1). Catalysed by transketolase: tkt.
4. D-Xylulose 5-phosphate <=> D-Ribulose 5-phosphate. D-Ribulose 5-phosphate <=> D-Xylulose 5-phosphate (R01529, EC 5.1.3.1). Catalysed by ribulose-phosphate 3-epimerase: DPQ26_22190.
5. D-Ribulose 5-phosphate <=> D-Ribose 5-phosphate. D-Ribose 5-phosphate <=> D-Ribulose 5-phosphate (R01056, EC 5.3.1.6). Catalysed by ribose 5-phosphate isomerase A: rpiA (DPQ26_15375); ribose 5-phosphate isomerase B: rpiB (DPQ26_29560).

Citrate cycle, first carbon oxidation, oxaloacetate => 2-oxoglutarate (module M00010, complete in this genome):
1. Oxaloacetate + Acetyl-CoA => Citrate. Citrate + CoA <=> Acetyl-CoA + H2O + Oxaloacetate (R00351, EC 2.3.3.1, 2.3.3.5). Catalysed by citrate synthase: DPQ26_11595; 2-methylcitrate synthase: DPQ26_25840.
2. Citrate => Isocitrate. Citrate <=> cis-Aconitate + H2O (R01325, EC 4.2.1.3). Catalysed by aconitate hydratase A / 2-methylisocitrate dehydratase: acnA (DPQ26_20900). Then: Isocitrate <=> cis-Aconitate + H2O (R01900, EC 4.2.1.3). Catalysed by aconitate hydratase A / 2-methylisocitrate dehydratase: acnA. Alternatively: Citrate <=> Isocitrate (R01324, EC 4.2.1.3). Catalysed by aconitate hydratase A / 2-methylisocitrate dehydratase: acnA.
3. Isocitrate => 2-Oxoglutarate. Isocitrate + NADP+ <=> Oxalosuccinate + NADPH + H+ (R01899, EC 1.1.1.42). Catalysed by isocitrate dehydrogenase: DPQ26_25835. Then: Oxalosuccinate <=> 2-Oxoglutarate + CO2 (R00268, EC 1.1.1.42). Catalysed by isocitrate dehydrogenase: DPQ26_25835. Alternatively: Isocitrate + NADP+ <=> 2-Oxoglutarate + CO2 + NADPH + H+ (R00267, EC 1.1.1.42). Catalysed by isocitrate dehydrogenase: DPQ26_25835.

Proline biosynthesis, glutamate => proline (module M00015, complete in this genome):
1. L-Glutamate => L-Glutamyl 5-phosphate. ATP + L-Glutamate <=> ADP + L-Glutamyl 5-phosphate (R00239, EC 2.7.2.11). Catalysed by glutamate 5-kinase: DPQ26_16275.
2. L-Glutamyl 5-phosphate => L-Glutamate 5-semialdehyde. L-Glutamate 5-semialdehyde + Orthophosphate + NADP+ <=> L-Glutamyl 5-phosphate + NADPH + H+ (R03313, EC 1.2.1.41). Catalysed by glutamate-5-semialdehyde dehydrogenase: DPQ26_16270.
3. L-Glutamate 5-semialdehyde => (S)-1-Pyrroline-5-carboxylate. L-Glutamate 5-semialdehyde <=> (S)-1-Pyrroline-5-carboxylate + H2O (R03314). Non-enzymatic.
4. (S)-1-Pyrroline-5-carboxylate => L-Proline. L-Proline + NADP+ <=> (S)-1-Pyrroline-5-carboxylate + NADPH + H+ (R01251, EC 1.5.1.2). Catalysed by pyrroline-5-carboxylate reductase: DPQ26_01455, DPQ26_16280, DPQ26_23605.

Arginine biosynthesis, ornithine => arginine (module M00844, complete in this genome):
1. Carbamoyl phosphate + L-Ornithine => L-Citrulline. Carbamoyl phosphate + L-Ornithine <=> Orthophosphate + L-Citrulline (R01398, EC 2.1.3.3). Catalysed by ornithine carbamoyltransferase: argF (DPQ26_02365), argF (DPQ26_23565).
2. L-Citrulline + L-Aspartate => N-(L-Arginino)succinate. ATP + L-Citrulline + L-Aspartate <=> AMP + Diphosphate + N-(L-Arginino)succinate (R01954, EC 6.3.4.5). Catalysed by argininosuccinate synthase: DPQ26_26035.
3. N-(L-Arginino)succinate => L-Arginine + Fumarate. N-(L-Arginino)succinate <=> Fumarate + L-Arginine (R01086, EC 4.3.2.1). Catalysed by argininosuccinate lyase: DPQ26_20570, argH (DPQ26_26030).

Cysteine biosynthesis, serine => cysteine (module M00021, complete in this genome):
1. L-Serine => O-Acetyl-L-serine. L-Serine + Acetyl-CoA <=> O-Acetyl-L-serine + CoA (R00586, EC 2.3.1.30). Catalysed by serine O-acetyltransferase: cysE (DPQ26_00605).
2. O-Acetyl-L-serine + Hydrogen sulfide => L-Cysteine. O-Acetyl-L-serine + Hydrogen sulfide <=> L-Cysteine + Acetate (R00897, EC 2.5.1.47). Catalysed by cysteine synthase: DPQ26_16050.

Lysine biosynthesis, succinyl-DAP pathway, aspartate => lysine (module M00016, partly present):
1. L-Aspartate => 4-Phospho-L-aspartate. Reaction R00480 (DPQ26_09205, DPQ26_21885), as in step 1 of module M00017.
2. 4-Phospho-L-aspartate => L-Aspartate 4-semialdehyde. Reaction R02291 (DPQ26_11935, asd), as in step 2 of module M00017.
3. L-Aspartate 4-semialdehyde => (2S,4S)-4-Hydroxy-2,3,4,5-tetrahydrodipicolinate. Reaction R10147 (dapA, DPQ26_21880), as in step 3 of module M00525.
4. (2S,4S)-4-Hydroxy-2,3,4,5-tetrahydrodipicolinate => 2,3,4,5-Tetrahydrodipicolinate. Reaction R04198 (DPQ26_08070), as in step 4 of module M00525. Alternatively: Reaction R04199 (DPQ26_08070), as in step 4 of module M00525.
5. 2,3,4,5-Tetrahydrodipicolinate => N-Succinyl-2-L-amino-6-oxoheptanedioate. Reaction R04365. No gene is listed for this step.
6. N-Succinyl-2-L-amino-6-oxoheptanedioate => N-Succinyl-LL-2,6-diaminoheptanedioate. N-Succinyl-LL-2,6-diaminoheptanedioate + 2-Oxoglutarate <=> N-Succinyl-2-L-amino-6-oxoheptanedioate + L-Glutamate (R04475, EC 2.6.1.17). Catalysed by acetylornithine/N-succinyldiaminopimelate aminotransferase: DPQ26_16420, DPQ26_23570.
7. N-Succinyl-LL-2,6-diaminoheptanedioate => LL-2,6-Diaminoheptanedioate. N-Succinyl-LL-2,6-diaminoheptanedioate + H2O <=> Succinate + LL-2,6-Diaminoheptanedioate (R02734, EC 3.5.1.18). Catalysed by succinyl-diaminopimelate desuccinylase: pepV (DPQ26_26440).
8. LL-2,6-Diaminoheptanedioate => meso-2,6-Diaminoheptanedioate. Reaction R02735 (DPQ26_27665), as in step 8 of module M00525.
9. meso-2,6-Diaminoheptanedioate => L-Lysine. Reaction R00451 (lysA), as in step 9 of module M00525.

Isoleucine biosynthesis, pyruvate => 2-oxobutanoate (module M00535, partly present):
1. Pyruvate => (R)-2-Methylmalate. Reaction R07399. No gene is listed for this step.
2. (R)-2-Methylmalate => 2-Methylmaleate. (R)-2-Methylmalate <=> 2-Methylmaleate + H2O (R03896, EC 4.2.1.35). Catalysed by 3-isopropylmalate/(R)-2-methylmalate dehydratase large subunit: leuC (DPQ26_07430); 3-isopropylmalate/(R)-2-methylmalate dehydratase small subunit: leuD (DPQ26_07435).
3. 2-Methylmaleate => D-erythro-3-Methylmalate. 2-Methylmaleate + H2O <=> D-erythro-3-Methylmalate (R03898, EC 4.2.1.35). Catalysed by 3-isopropylmalate/(R)-2-methylmalate dehydratase large subunit: leuC; 3-isopropylmalate/(R)-2-methylmalate dehydratase small subunit: leuD.
4. D-erythro-3-Methylmalate => 2-Oxobutanoate. 2-Oxobutanoate + CO2 + NADH + H+ <=> D-erythro-3-Methylmalate + NAD+ (R00994, EC 1.1.1.85). Catalysed by 3-isopropylmalate dehydrogenase: leuB (DPQ26_07425).

Serine biosynthesis, glycerate-3P => serine (module M00020, partly present):
1. 3-Phospho-D-glycerate <=> 3-Phosphonooxypyruvate. 3-Phospho-D-glycerate + NAD+ <=> 3-Phosphonooxypyruvate + NADH + H+ (R01513, EC 1.1.1.95). Catalysed by D-3-phosphoglycerate dehydrogenase / 2-oxoglutarate reductase: DPQ26_18995.
2. 3-Phosphonooxypyruvate <=> O-Phospho-L-serine. O-Phospho-L-serine + 2-Oxoglutarate <=> 3-Phosphonooxypyruvate + L-Glutamate (R04173, EC 2.6.1.52). Catalysed by phosphoserine aminotransferase: DPQ26_19000.
3. O-Phospho-L-serine => L-Serine. Reaction R00582. No gene is listed for this step.

Formaldehyde assimilation, ribulose monophosphate pathway (module M00345, partly present):
1. D-Ribulose 5-phosphate + Formaldehyde <=> D-arabino-Hex-3-ulose 6-phosphate. Reaction R05338. No gene is listed for this step.
2. D-arabino-Hex-3-ulose 6-phosphate <=> D-Fructose 6-phosphate. Reaction R05339. No gene is listed for this step.
3. D-Fructose 6-phosphate <=> D-Fructose 1,6-bisphosphate. ATP + D-Fructose 6-phosphate <=> ADP + D-Fructose 1,6-bisphosphate (R00756, EC 2.7.1.11). Catalysed by 6-phosphofructokinase 1: DPQ26_25870.
4. D-Fructose 1,6-bisphosphate <=> D-Glyceraldehyde 3-phosphate. D-Fructose 1,6-bisphosphate <=> Glycerone phosphate + D-Glyceraldehyde 3-phosphate (R01068, EC 4.1.2.13). Catalysed by fructose-bisphosphate aldolase, class II: DPQ26_13065, DPQ26_29655.

Further reactions:
* N-Acetyl-L-citrulline => L-Citrulline. N-Acetyl-L-citrulline + H2O <=> Acetate + L-Citrulline (R09107, EC 3.5.1.16). Catalysed by acetylornithine deacetylase: DPQ26_11405.
* 2,3,4,5-Tetrahydrodipicolinate => LL-2,6-Diaminoheptanedioate. LL-2,6-Diaminoheptanedioate + 2-Oxoglutarate <=> 2,3,4,5-Tetrahydrodipicolinate + L-Glutamate + H2O (R07613, EC 2.6.1.83). Catalysed by LL-diaminopimelate aminotransferase: DPQ26_15910.
* L-Threonine => 2-Oxobutanoate. L-Threonine <=> 2-Oxobutanoate + Ammonia (R00996, EC 4.3.1.19). Catalysed by threonine dehydratase: DPQ26_09370, tdcB (DPQ26_12100), tdcB (DPQ26_18015), tdcB (DPQ26_18620).
* L-Arginine => L-Ornithine + Urea. L-Arginine + H2O <=> L-Ornithine + Urea (R00551, EC 3.5.3.1). Catalysed by arginase: rocF (DPQ26_01295).
* O-Phospho-L-homoserine => L-Threonine. O-Phospho-L-homoserine + H2O <=> L-Threonine + Orthophosphate (R01466, EC 4.2.3.1). Catalysed by threonine synthase: DPQ26_09960.
* Chorismate <=> Prephenate (R01715, EC 5.4.99.5). Catalysed by 3-deoxy-7-phosphoheptulonate synthase / chorismate mutase: aroF.
* Prephenate => Phenylpyruvate. Prephenate <=> Phenylpyruvate + H2O + CO2 (R01373, EC 4.2.1.51). Catalysed by prephenate dehydratase: DPQ26_25110.
* Phenylpyruvate => L-Phenylalanine. L-Phenylalanine + 2-Oxoglutarate <=> Phenylpyruvate + L-Glutamate (R00694, EC 2.6.1.1, 2.6.1.9). Catalysed by aspartate aminotransferase: DPQ26_08135; histidinol-phosphate aminotransferase: DPQ26_07995, DPQ26_16120.
* Prephenate => 3-(4-Hydroxyphenyl)pyruvate. Prephenate + NAD+ <=> 3-(4-Hydroxyphenyl)pyruvate + CO2 + NADH + H+ (R01728, EC 1.3.1.12). Catalysed by prephenate dehydrogenase: DPQ26_16115.
* 3-(4-Hydroxyphenyl)pyruvate => L-Tyrosine. L-Tyrosine + 2-Oxoglutarate <=> 3-(4-Hydroxyphenyl)pyruvate + L-Glutamate (R00734, EC 2.6.1.1, 2.6.1.9). Catalysed by aspartate aminotransferase: DPQ26_08135; histidinol-phosphate aminotransferase: DPQ26_07995, DPQ26_16120.
* L-Arogenate => L-Phenylalanine. L-Arogenate <=> L-Phenylalanine + H2O + CO2 (R00691, EC 4.2.1.51). Catalysed by prephenate dehydratase: DPQ26_25110.
* D-Ribose 5-phosphate => 5-Phospho-alpha-D-ribose 1-diphosphate. ATP + D-Ribose 5-phosphate <=> AMP + 5-Phospho-alpha-D-ribose 1-diphosphate (R01049, EC 2.7.6.1). Catalysed by ribose-phosphate pyrophosphokinase: DPQ26_00360.
* Pyruvate => Oxaloacetate. ATP + Pyruvate + HCO3- <=> ADP + Orthophosphate + Oxaloacetate (R00344, EC 6.4.1.1). Catalysed by pyruvate carboxylase: pyc (DPQ26_22625).
* 3-Methyl-2-oxobutanoic acid => alpha-Isopropylmalate. alpha-Isopropylmalate + CoA <=> Acetyl-CoA + 3-Methyl-2-oxobutanoic acid + H2O (R01213, EC 2.3.3.13). Catalysed by 2-isopropylmalate synthase: DPQ26_07420.
* alpha-Isopropylmalate => (2R,3S)-3-Isopropylmalate. (2R,3S)-3-Isopropylmalate <=> alpha-Isopropylmalate (R10170, EC 4.2.1.33). Catalysed by 3-isopropylmalate/(R)-2-methylmalate dehydratase large subunit: leuC; 3-isopropylmalate/(R)-2-methylmalate dehydratase small subunit: leuD.
* (2R,3S)-3-Isopropylmalate => 4-Methyl-2-oxopentanoate. (2R,3S)-3-Isopropylmalate + NAD+ <=> 4-Methyl-2-oxopentanoate + CO2 + NADH + H+ (R10052, EC 1.1.1.85). Catalysed by 3-isopropylmalate dehydrogenase: leuB.
* L-Aspartate <=> Oxaloacetate. L-Aspartate + 2-Oxoglutarate <=> Oxaloacetate + L-Glutamate (R00355, EC 2.6.1.1). Catalysed by aspartate aminotransferase: DPQ26_08135.
* L-Aspartate => L-Asparagine. ATP + L-Aspartate + L-Glutamine + H2O <=> AMP + Diphosphate + L-Asparagine + L-Glutamate (R00578, EC 6.3.5.4). Catalysed by asparagine synthase (glutamine-hydrolysing): DPQ26_05595, asnB (DPQ26_06200), asnB (DPQ26_08930), asnB (DPQ26_11185), asnB (DPQ26_13455).
* L-Glutamate => L-Glutamine. ATP + L-Glutamate + Ammonia <=> ADP + Orthophosphate + L-Glutamine (R00253, EC 6.3.1.2). Catalysed by glutamine synthetase: glnA (DPQ26_21375).
* L-Glutamine => L-Glutamate. 2 L-Glutamate + NADP+ <=> L-Glutamine + 2-Oxoglutarate + NADPH + H+ (R00114, EC 1.4.1.13). Catalysed by glutamate synthase (NADPH) large chain: DPQ26_02900.
* Glycine <=> L-Serine. 5,10-Methylenetetrahydrofolate + Glycine + H2O <=> Tetrahydrofolate + L-Serine (R00945, EC 2.1.2.1). Catalysed by glycine hydroxymethyltransferase: DPQ26_29550.
* L-Serine => Pyruvate. L-Serine <=> Pyruvate + Ammonia (R00220, EC 4.3.1.17, 4.3.1.19). Catalysed by L-serine dehydratase: sdaAA (DPQ26_23610), sdaAB (DPQ26_23615); threonine dehydratase: DPQ26_09370, tdcB.
* (S)-1-Pyrroline-5-carboxylate => L-Proline. L-Proline + NAD+ <=> (S)-1-Pyrroline-5-carboxylate + NADH + H+ (R01248, EC 1.5.1.2). Catalysed by pyrroline-5-carboxylate reductase: DPQ26_01455, DPQ26_16280, DPQ26_23605.
* O-Phospho-L-serine => L-Cysteine. O-Phospho-L-serine + Hydrogen sulfide <=> L-Cysteine + Orthophosphate (R07274, EC 2.5.1.47). Catalysed by cysteine synthase: DPQ26_16050.
* L-Phenylalanine => L-Tyrosine. Tetrahydrobiopterin + L-Phenylalanine + Oxygen <=> Dihydrobiopterin + L-Tyrosine + H2O (R01795, EC 1.14.16.1). Catalysed by phenylalanine-4-hydroxylase: DPQ26_24715.
* L-Histidinol => L-Histidine. L-Histidinol + 2 NAD+ + H2O <=> L-Histidine + 2 NADH + 2 H+ (R01158, EC 1.1.1.23). Catalysed by histidinol dehydrogenase: hisD.
* L-Leucine <=> 4-Methyl-2-oxopentanoate. L-Leucine + 2-Oxoglutarate <=> 4-Methyl-2-oxopentanoate + L-Glutamate (R01090, EC 2.6.1.42). Catalysed by branched-chain amino acid aminotransferase: ilvE, DPQ26_09345.

Modules complete in this genome:
* Lysine biosynthesis, DAP aminotransferase pathway, aspartate => lysine (M00527)
* Valine/isoleucine biosynthesis, pyruvate => valine / 2-oxobutanoate => isoleucine (M00019)
* Cysteine biosynthesis, serine => cysteine (M00021)
* Shikimate pathway, phosphoenolpyruvate + erythrose-4P => chorismate (M00022)
* Tryptophan biosynthesis, chorismate => tryptophan (M00023)
* Histidine biosynthesis, PRPP => histidine (M00026)
* Ornithine biosynthesis, glutamate => ornithine (M00028)
* Citrate cycle, first carbon oxidation, oxaloacetate => 2-oxoglutarate (M00010)
* Glycolysis, core module involving three-carbon compounds (M00002)
* PRPP biosynthesis, ribose-5P => PRPP (M00005)
* Lysine biosynthesis, acetyl-DAP pathway, aspartate => lysine (M00525)
* Pentose phosphate pathway, non-oxidative phase, fructose-6P => ribose-5P (M00007)
* Proline biosynthesis, glutamate => proline (M00015)
* Methionine biosynthesis, aspartate => homoserine => methionine (M00017)
* Threonine biosynthesis, aspartate => homoserine => threonine (M00018)
* Isoleucine biosynthesis, threonine => 2-oxobutanoate => isoleucine (M00570)
* Leucine biosynthesis, 2-oxoisovalerate => 2-oxoisocaproate (M00432)
* Cysteine biosynthesis, methionine => cysteine (M00609)
* Arginine biosynthesis, ornithine => arginine (M00844)
